Other Amino Acid Metabolism in an organism or community that the file does not name
Subsystem of SRR9206510.asm1 (Gibbons-Lab/2021_microbiome_course_data), a genome-scale metabolic model of an organism or community that the file does not name. It holds 3 reactions and 2 genes.
The model file names no subsystems; reactions are grouped by the subsystem or pathway that their identifiers have in BiGG, VMH, KEGG or MetaCyc, so a group may be only a fragment of its pathway.

1. Amidase, EC 3.5.1.4
   Acetamide + H2O -> Acetate + Ammonium  (cytosol)
   Genes: k141_93_157
   Rhea 45048, 45049; KEGG R00321; MetaNetX MNXR95815

2. Choline dehydrogenase, EC 1.1.1.1
   Choline + NAD+ -> Betaine aldehyde + H+ + NADH  (cytosol)
   Genes: k141_164_55
   Rhea 33051, 33052; KEGG R08557; MetaNetX MNXR96697

3. NH4OH dissociation
   H+ + Ammonium hydroxide <-> H2O + Ammonium  (cytosol)
   MetaNetX MNXR101949

Genes: k141_93_157, k141_164_55